C_difficile_630 (cumbof/muODE): even iso-branched-chain fatty acid biosynthesis
Organism: an organism or community that the file does not name
90 reactions and 10 genes.

1. L-Leucine:2-oxoglutarate aminotransferase (rxn00806_c0), EC 2.6.1.42
   2-Oxoglutarate + L-Leucine <=> L-Glutamate + 4MOP  (cytosol)

2. L-Valine:2-oxoglutarate aminotransferase (rxn00903_c0), EC 2.6.1.42
   2-Oxoglutarate + L-Valine <=> L-Glutamate + 3-Methyl-2-oxobutanoate  (cytosol)

3. L-Isoleucine:2-oxoglutarate aminotransferase (rxn01575_c0), EC 2.6.1.42
   2-Oxoglutarate + L-Isoleucine <=> L-Glutamate + 3MOP  (cytosol)

4. (S)-3-methyl-2-oxopentanoate:NAD+ 2-oxidoreductase (CoA-methylbutanoylating) (rxn02269_c0), EC 1.2.1.25
   NAD + CoA + 3MOP => CO2 + NADH + 2-Methylbutyryl-CoA  (cytosol)
   Genes: NC_009089_1_40

5. 3-methyl-2-oxobutanoate:NAD+ oxidoreductase (CoA-mehtylpropanoylating) (rxn00899_c0), EC 1.2.1.25
   NAD + CoA + 3-Methyl-2-oxobutanoate => CO2 + NADH + Isobutyryl-CoA  (cytosol)
   Genes: NC_009089_1_40

6. 4-methyl-2-oxopentanoate:NAD+ oxidoreductase (CoA-mehtylpropanoylating) (rxn01207_c0), EC 1.2.1.25
   NAD + CoA + 4MOP => CO2 + NADH + Isovaleryl-CoA  (cytosol)
   Genes: NC_009089_1_40

7. Dodecanoyl-[acyl-carrier protein]:malonyl-CoA C-acyltransferase(decarboxylating, oxoacyl- and enoyl-reducing) (rxn05324_c0), EC 1.3.1.9
   H+ + NADH + (2E)-Dodecenoyl-[acp] => NAD + Dodecanoyl-ACP  (cytosol)
   Genes: NC_009089_1_1212 or NC_009089_1_2950 or NC_009089_1_815

8. dodecanoyl-[acyl-carrier-protein]:malonyl-[acyl-carrier-protein] C-acyltransferase (decarboxylating) (rxn05345_c0), EC 2.3.1.180
   H+ + Dodecanoyl-ACP + Malonyl-acyl-carrierprotein- => CO2 + 3-oxotetradecanoyl-acp + ACP  (cytosol)
   Genes: NC_009089_1_1211 or NC_009089_1_1214 or NC_009089_1_1216 or NC_009089_1_2950 or NC_009089_1_815

9. (3R)-3-Hydroxytetradecanoyl-[acyl-carrier-protein]:NADP+ oxidoreductase (rxn05342_c0), EC 1.1.1.100
   NADP + HMA <=> H+ + NADPH + 3-oxotetradecanoyl-acp  (cytosol)
   Genes: NC_009089_1_1214 or NC_009089_1_2950 or NC_009089_1_815

10. Dodecanoyl-[acyl-carrier-protein] hydrolase (rxn06556_c0), EC 3.1.2.21
   H2O + Dodecanoyl-ACP => H+ + ACP + ddca  (cytosol)
   Genes: NC_009089_1_2194 or NC_009089_1_327

11. (3R)-3-Hydroxybutanoyl-[acyl-carrier-protein] hydro-lyase (rxn05329_c0), EC 4.2.1.59
   (R)-3-Hydroxybutanoyl-[acyl-carrier protein] => H2O + But-2-enoyl-[acyl-carrier protein]  (cytosol)
   Genes: NC_009089_1_138

12. Butyryl-[acyl-carrier protein]:malonyl-CoA C-acyltransferase(decarboxylating, oxoacyl- and enoyl-reducing) (rxn05322_c0), EC 1.3.1.9
   H+ + NADH + But-2-enoyl-[acyl-carrier protein] => NAD + Butyryl-ACP  (cytosol)
   Genes: NC_009089_1_1212 or NC_009089_1_2950 or NC_009089_1_815

13. butyryl-[acyl-carrier protein]:malonyl-[acyl-carrier-protein] C-acyltransferase (decarboxylating) (rxn05346_c0), EC 2.3.1.180
   H+ + Butyryl-ACP + Malonyl-acyl-carrierprotein- => CO2 + 3-Oxohexanoyl-[acp] + ACP  (cytosol)
   Genes: NC_009089_1_1211 or NC_009089_1_1214 or NC_009089_1_1216 or NC_009089_1_2950 or NC_009089_1_815

14. (3R)-3-Hydroxyhexanoyl-[acyl-carrier-protein]:NADP+ oxidoreductase (rxn05337_c0), EC 1.1.1.100
   NADP + D-3-Hydroxyhexanoyl-[acp] <=> H+ + NADPH + 3-Oxohexanoyl-[acp]  (cytosol)
   Genes: NC_009089_1_1214 or NC_009089_1_2950 or NC_009089_1_815

15. Butyryl-[acyl-carrier protein]:malonyl-CoA C-acyltransferase(decarboxylating, oxoacyl- and enoyl-reducing and thioester-hydrolysing) (rxn05353_c0), EC 1.3.1.10, 1.3.1.104, 1.3.1.39
   H+ + NADPH + But-2-enoyl-[acyl-carrier protein] => NADP + Butyryl-ACP  (cytosol)
   Genes: NC_009089_1_1212

16. 3-hydroxyacyl-[acyl-carrier-protein] dehydratase (n-C4:0) (rxn07981_c0), EC 4.2.1.59
   (R)-3-Hydroxyacyl-[acyl-carrier protein] <=> H2O + But-2-enoyl-[acyl-carrier protein]  (cytosol)
   Genes: NC_009089_1_138

17. (3R)-3-Hydroxybutanoyl-[acyl-carrier-protein] hydro-lyase (rxn05330_c0), EC 4.2.1.59
   D-3-Hydroxyhexanoyl-[acp] <=> H2O + (2E)-Hexenoyl-[acp]  (cytosol)
   Genes: NC_009089_1_1214 or NC_009089_1_138 or NC_009089_1_2950 or NC_009089_1_815

18. Hexanoyl-[acyl-carrier protein]:malonyl-CoA C-acyltransferase(decarboxylating, oxoacyl- and enoyl-reducing) (rxn05326_c0), EC 1.3.1.9
   H+ + NADH + (2E)-Hexenoyl-[acp] => NAD + Hexanoyl-ACP  (cytosol)
   Genes: NC_009089_1_1212 or NC_009089_1_2950 or NC_009089_1_815

19. hexanoyl-[acyl-carrier protein]:malonyl-[acyl-carrier-protein] C-acyltransferase (decarboxylating) (rxn05350_c0), EC 2.3.1.180
   H+ + Hexanoyl-ACP + Malonyl-acyl-carrierprotein- => CO2 + 3-oxooctanoyl-acp + ACP  (cytosol)
   Genes: NC_009089_1_1211 or NC_009089_1_1214 or NC_009089_1_1216 or NC_009089_1_2950 or NC_009089_1_815

20. (3R)-3-Hydroxyoctanoyl-[acyl-carrier-protein]:NADP+ oxidoreductase (rxn05341_c0), EC 1.1.1.100
   NADP + (R)-3-Hydroxyoctanoyl-[acyl-carrier protein] <=> H+ + NADPH + 3-oxooctanoyl-acp  (cytosol)
   Genes: NC_009089_1_1214 or NC_009089_1_2950 or NC_009089_1_815

21. Hexanoyl-[acyl-carrier protein]:oxoacyl- and enoyl-reducing and thioester-hydrolysing) (rxn05357_c0), EC 1.3.1.10, 1.3.1.104, 1.3.1.39
   H+ + NADPH + (2E)-Hexenoyl-[acp] => NADP + Hexanoyl-ACP  (cytosol)
   Genes: NC_009089_1_1212 or NC_009089_1_2950 or NC_009089_1_815

22. (3R)-3-Hydroxypalmitoyl-[acyl-carrier-protein] hydro-lyase (rxn05332_c0), EC 4.2.1.59
   R-3-hydroxypalmitoyl-acyl-carrierprotein- <=> H2O + (2E)-Hexadecenoyl-[acp]  (cytosol)
   Genes: NC_009089_1_1214 or NC_009089_1_138 or NC_009089_1_2950 or NC_009089_1_815

23. Hexadecanoyl-[acyl-carrier protein]:malonyl-CoA C-acyltransferase(decarboxylating, oxoacyl- and enoyl-reducing) (rxn05328_c0), EC 1.3.1.9
   H+ + NADH + (2E)-Hexadecenoyl-[acp] => NAD + hexadecanoyl-acp  (cytosol)
   Genes: NC_009089_1_1212 or NC_009089_1_2950 or NC_009089_1_815

24. Hexadecanoyl-[acyl-carrier protein:malonyl-CoA C-acyltransferase(decarboxylating, oxoacyl- and enoyl-reducing and thioester-hydrolysing) (rxn05354_c0), EC 1.3.1.10, 1.3.1.104, 1.3.1.39
   H+ + NADPH + (2E)-Hexadecenoyl-[acp] => NADP + hexadecanoyl-acp  (cytosol)
   Genes: NC_009089_1_1212 or NC_009089_1_2950 or NC_009089_1_815

25. trans hexadecenoyl-[acp] reductase (rxn08392_c0), EC 1.3.1.9
   H+ + NADH + (2E)-Hexadecenoyl-[acp] => NAD + Palmitoyl-ACP  (cytosol)
   Genes: NC_009089_1_1212

26. trans hexadecenoyl-[acp] reductase (NADPH, B-specific) (rxn08393_c0), EC 1.3.1.10, 1.3.1.104, 1.3.1.39
   H+ + NADPH + (2E)-Hexadecenoyl-[acp] <=> NADP + Palmitoyl-ACP  (cytosol)
   Genes: NC_009089_1_1212

27. (3R)-3-Hydroxybutanoyl-[acyl-carrier-protein] hydro-lyase (rxn05334_c0), EC 4.2.1.59
   (R)-3-Hydroxyoctanoyl-[acyl-carrier protein] => H2O + (2E)-Octenoyl-[acp]  (cytosol)
   Genes: NC_009089_1_1214 or NC_009089_1_138 or NC_009089_1_2950 or NC_009089_1_815

28. Octanoyl-[acyl-carrier protein]:malonyl-CoA C-acyltransferase(decarboxylating, oxoacyl- and enoyl-reducing) (rxn05325_c0), EC 1.3.1.9
   H+ + NADH + (2E)-Octenoyl-[acp] => NAD + Octanoyl-ACP  (cytosol)
   Genes: NC_009089_1_1212 or NC_009089_1_2950 or NC_009089_1_815

29. Octanoyl-[acyl-carrier protein]:malonyl-[acyl-carrier-protein] C-acyltransferase (decarboxylating) (rxn05343_c0), EC 2.3.1.180
   H+ + Octanoyl-ACP + Malonyl-acyl-carrierprotein- => CO2 + 3-oxodecanoyl-acp + ACP  (cytosol)
   Genes: NC_009089_1_1211 or NC_009089_1_1214 or NC_009089_1_1216 or NC_009089_1_2950 or NC_009089_1_815

30. (3R)-3-Hydroxydecanoyl-[acyl-carrier-protein]:NADP+ oxidoreductase (rxn05338_c0), EC 1.1.1.100
   H+ + NADPH + 3-oxodecanoyl-acp => NADP + (R)-3-Hydroxydecanoyl-[acyl-carrier protein]  (cytosol)
   Genes: NC_009089_1_1214 or NC_009089_1_2950 or NC_009089_1_815

31. (3R)-3-Hydroxybutanoyl-[acyl-carrier-protein] hydro-lyase (rxn05333_c0), EC 4.2.1.59
   (R)-3-Hydroxydecanoyl-[acyl-carrier protein] <=> H2O + (2E)-Decenoyl-[acp]  (cytosol)
   Genes: NC_009089_1_1214 or NC_009089_1_138 or NC_009089_1_2950 or NC_009089_1_815

32. Decanoyl-[acyl-carrier protein]:malonyl-CoA C-acyltransferase(decarboxylating, oxoacyl- and enoyl-reducing) (rxn05327_c0), EC 1.3.1.9
   H+ + NADH + (2E)-Decenoyl-[acp] => NAD + Decanoyl-ACP  (cytosol)
   Genes: NC_009089_1_1212 or NC_009089_1_2950 or NC_009089_1_815

33. Decanoyl-[acyl-carrier protein]:malonyl-[acyl-carrier-protein] C-acyltransferase (decarboxylating) (rxn05348_c0), EC 2.3.1.180
   H+ + Decanoyl-ACP + Malonyl-acyl-carrierprotein- => CO2 + 3-oxododecanoyl-acp + ACP  (cytosol)
   Genes: NC_009089_1_1211 or NC_009089_1_1214 or NC_009089_1_1216 or NC_009089_1_2950 or NC_009089_1_815

34. (3R)-3-Hydroxydodecanoyl-[acyl-carrier-protein]:NADP+ oxidoreductase (rxn05340_c0), EC 1.1.1.100
   NADP + D-3-Hydroxydodecanoyl-[acp] <=> H+ + NADPH + 3-oxododecanoyl-acp  (cytosol)
   Genes: NC_009089_1_1214 or NC_009089_1_2950 or NC_009089_1_815

35. fatty-acyl-ACP hydrolase (rxn08433_c0), EC 3.1.2.14
   H2O + Decanoyl-ACP => H+ + ACP + Decanoate  (cytosol)

36. Decanoyl-[acyl-carrier protein]:malonyl-CoA C-acyltransferase(decarboxylating, oxoacyl- and enoyl-reducing and thioester-hydrolysing) (rxn05356_c0), EC 1.3.1.10, 1.3.1.104, 1.3.1.39
   H+ + NADPH + (2E)-Decenoyl-[acp] => NADP + Decanoyl-ACP  (cytosol)
   Genes: NC_009089_1_1212 or NC_009089_1_2950 or NC_009089_1_815

37. fatty-acyl-ACP hydrolase (rxn08438_c0), EC 3.1.2.14
   H2O + Octanoyl-ACP => H+ + ACP + octanoate  (cytosol)

38. Octanoyl-[acyl-carrier protein]:malonyl-CoA C-acyltransferase(decarboxylating, oxoacyl- and enoyl-reducing and thioester-hydrolysing) (rxn05352_c0), EC 1.3.1.10, 1.3.1.104, 1.3.1.39
   H+ + NADPH + (2E)-Octenoyl-[acp] => NADP + Octanoyl-ACP  (cytosol)
   Genes: NC_009089_1_1212 or NC_009089_1_2950 or NC_009089_1_815

39. (3R)-3-Hydroxypalmitoyl-[acyl-carrier-protein] hydro-lyase (rxn05335_c0), EC 4.2.1.59
   HMA <=> H2O + (2E)-Tetradecenoyl-[acp]  (cytosol)
   Genes: NC_009089_1_1214 or NC_009089_1_138 or NC_009089_1_2950 or NC_009089_1_815

40. Tetradecanoyl-[acyl-carrier protein]:malonyl-CoA C-acyltransferase(decarboxylating, oxoacyl- and enoyl-reducing) (rxn05323_c0), EC 1.3.1.9
   H+ + NADH + (2E)-Tetradecenoyl-[acp] => NAD + Myristoyl-ACP  (cytosol)
   Genes: NC_009089_1_1212 or NC_009089_1_2950 or NC_009089_1_815

41. Tetradecanoyl-[acyl-carrier protein]:malonyl-[acyl-carrier-protein] C-acyltransferase (decarboxylating) (rxn05344_c0), EC 2.3.1.180
   H+ + Myristoyl-ACP + Malonyl-acyl-carrierprotein- => CO2 + 3-oxohexadecanoyl-acp + ACP  (cytosol)
   Genes: NC_009089_1_1211 or NC_009089_1_1214 or NC_009089_1_1216 or NC_009089_1_2950 or NC_009089_1_815

42. (3R)-3-Hydroxypalmitoyl-[acyl-carrier-protein]:NADP+ oxidoreductase (rxn05336_c0), EC 1.1.1.100
   NADP + R-3-hydroxypalmitoyl-acyl-carrierprotein- <=> H+ + NADPH + 3-oxohexadecanoyl-acp  (cytosol)
   Genes: NC_009089_1_1214 or NC_009089_1_2950 or NC_009089_1_815

43. fatty-acyl-ACP hydrolase (rxn08434_c0), EC 3.1.2.14
   H2O + Myristoyl-ACP => H+ + ACP + Myristic acid  (cytosol)

44. Tetradecanoyl-[acyl-carrier protein]:malonyl-CoA C-acyltransferase(decarboxylating, oxoacyl- and enoyl-reducing and thioester-hydrolysing) (rxn05351_c0), EC 1.3.1.10, 1.3.1.104, 1.3.1.39
   H+ + NADPH + (2E)-Tetradecenoyl-[acp] => NADP + Myristoyl-ACP  (cytosol)
   Genes: NC_009089_1_1212 or NC_009089_1_2950 or NC_009089_1_815

45. (3R)-3-Hydroxybutanoyl-[acyl-carrier protein]:NADP+ oxidoreductase (rxn05339_c0), EC 1.1.1.100
   NADP + (R)-3-Hydroxybutanoyl-[acyl-carrier protein] <=> H+ + NADPH + Acetoacetyl-ACP  (cytosol)
   Genes: NC_009089_1_1214 or NC_009089_1_2950 or NC_009089_1_815

46. Acyl-[acyl-carrier-protein]:malonyl-[acyl-carrier-protein] C-acyltransferase (decarboxylating) (rxn05347_c0), EC 2.3.1.180
   H+ + Malonyl-acyl-carrierprotein- + Acetyl-ACP => CO2 + Acetoacetyl-ACP + ACP  (cytosol)
   Genes: NC_009089_1_1211 or NC_009089_1_1214 or NC_009089_1_1216 or NC_009089_1_2950 or NC_009089_1_815

47. Dodecanoyl-[acyl-carrier protein]: malonyl-CoA C-acyltransferase(decarboxylating, oxoacyl- and enoyl-reducing and thioester-hydrolysing) (rxn05355_c0), EC 1.3.1.10, 1.3.1.104, 1.3.1.39
   H+ + NADPH + (2E)-Dodecenoyl-[acp] => NADP + Dodecanoyl-ACP  (cytosol)
   Genes: NC_009089_1_1212 or NC_009089_1_2950 or NC_009089_1_815

48. 4-methyl-3-oxo-hexanoyl-ACP:NADP+ oxidoreductase (rxn05360_c0), EC 1.1.1.100
   H+ + NADPH + 4-methyl-3-oxo-hexanoyl-ACP <=> NADP + 4-methyl-3-hydroxy-hexanoyl-ACP  (cytosol)
   Genes: NC_009089_1_1214

49. 6-methyl-3-oxo-octanoyl-ACP:NADP+ oxidoreductase (rxn05364_c0), EC 1.1.1.100
   H+ + NADPH + 6-methyl-3-oxo-octanoyl-ACP <=> NADP + 6-methyl-3-hydroxy-octanoyl-ACP  (cytosol)
   Genes: NC_009089_1_1214

50. 8-methyl-3-oxo-decanoyl-ACP:NADP+ oxidoreductase (rxn05368_c0), EC 1.1.1.100
   H+ + NADPH + 8-methyl-3-oxo-decanoyl-ACP <=> NADP + 8-methyl-3-hydroxy-decanoyl-ACP  (cytosol)
   Genes: NC_009089_1_1214

51. 10-methyl-3-oxo-dodecanoyl-ACP:NADP+ oxidoreductase (rxn05372_c0), EC 1.1.1.100
   H+ + NADPH + 10-methyl-3-oxo-dodecanoyl-ACP <=> NADP + 10-methyl-3-hydroxy-dodecanoyl-ACP  (cytosol)
   Genes: NC_009089_1_1214

52. 12-methyl-3-oxo-tetra-decanoyl-ACP:NADP+ oxidoreductase (rxn05376_c0), EC 1.1.1.100
   H+ + NADPH + 12-methyl-3-oxo-tetra-decanoyl-ACP <=> NADP + 12-methyl-3-hydroxy-tetra-decanoyl-ACP  (cytosol)
   Genes: NC_009089_1_1214

53. 14-methyl-3-oxo-hexa-decanoyl-ACP:NADP+ oxidoreductase (rxn05380_c0), EC 1.1.1.100
   H+ + NADPH + 14-methyl-3-oxo-hexa-decanoyl-ACP <=> NADP + 14-methyl-3-hydroxy-hexa-decanoyl-ACP  (cytosol)
   Genes: NC_009089_1_1214

54. 5-methyl-3-oxo-hexanoyl-ACP:NADP+ oxidoreductase (rxn05385_c0), EC 1.1.1.100
   H+ + NADPH + 5-methyl-3-oxo-hexanoyl-ACP <=> NADP + 5-methyl-3-hydroxy-hexanoyl-ACP  (cytosol)
   Genes: NC_009089_1_1214

55. 7-methyl-3-oxo-octanoyl-ACP:NADP+ oxidoreductase (rxn05389_c0), EC 1.1.1.100
   H+ + NADPH + 7-methyl-3-oxo-octanoyl-ACP <=> NADP + 7-methyl-3-hydroxy-octanoyl-ACP  (cytosol)
   Genes: NC_009089_1_1214

56. 9-methyl-3-oxo-decanoyl-ACP:NADP+ oxidoreductase (rxn05393_c0), EC 1.1.1.100
   H+ + NADPH + 9-methyl-3-oxo-decanoyl-ACP <=> NADP + 9-methyl-3-hydroxy-decanoyl-ACP  (cytosol)
   Genes: NC_009089_1_1214

57. 11-methyl-3-oxo-dodecanoyl-ACP:NADP+ oxidoreductase (rxn05397_c0), EC 1.1.1.100
   H+ + NADPH + 11-methyl-3-oxo-dodecanoyl-ACP <=> NADP + 11-methyl-3-hydroxy-dodecanoyl-ACP  (cytosol)
   Genes: NC_009089_1_1214

58. 13-methyl-3-oxo-tetra-decanoyl-ACP:NADP+ oxidoreductase (rxn05401_c0), EC 1.1.1.100
   H+ + NADPH + 13-methyl-3-oxo-tetra-decanoyl-ACP <=> NADP + 13-methyl-3-hydroxy-tetra-decanoyl-ACP  (cytosol)
   Genes: NC_009089_1_1214

59. 15-methyl-3-oxo-hexa-decanoyl-ACP:NADP+ oxidoreductase (rxn05405_c0), EC 1.1.1.100
   H+ + NADPH + 15-methyl-3-oxo-hexa-decanoyl-ACP <=> NADP + 15-methyl-3-hydroxy-hexa-decanoyl-ACP  (cytosol)
   Genes: NC_009089_1_1214

60. 4-methyl-3-oxo-pentanoyl-ACP:NADP+ oxidoreductase (rxn05410_c0), EC 1.1.1.100
   H+ + NADPH + 4-methyl-3-oxo-pentanoyl-ACP <=> NADP + 4-methyl-3-hydroxy-pentanoyl-ACP  (cytosol)
   Genes: NC_009089_1_1214

61. 6-methyl-3-oxo-heptanoyl-ACP:NADP+ oxidoreductase (rxn05414_c0), EC 1.1.1.100
   H+ + NADPH + 6-methyl-3-oxo-heptanoyl-ACP <=> NADP + 6-methyl-3-hydroxy-heptanoyl-ACP  (cytosol)
   Genes: NC_009089_1_1214

62. 8-methyl-3-oxo-nonanoyl-ACP:NADP+ oxidoreductase (rxn05418_c0), EC 1.1.1.100
   H+ + NADPH + 8-methyl-3-oxo-nonanoyl-ACP <=> NADP + 8-methyl-3-hydroxy-nonanoyl-ACP  (cytosol)
   Genes: NC_009089_1_1214

63. 10-methyl-3-oxo-undecanoyl-ACP:NADP+ oxidoreductase (rxn05422_c0), EC 1.1.1.100
   H+ + NADPH + 10-methyl-3-oxo-undecanoyl-ACP <=> NADP + 10-methyl-3-hydroxy-undecanoyl-ACP  (cytosol)
   Genes: NC_009089_1_1214

64. 12-methyl-3-oxo-tridecanoyl-ACP:NADP+ oxidoreductase (rxn05426_c0), EC 1.1.1.100
   H+ + NADPH + 12-methyl-3-oxo-tridecanoyl-ACP <=> NADP + 12-methyl-3-hydroxy-tridecanoyl-ACP  (cytosol)
   Genes: NC_009089_1_1214

65. 14-methyl-3-oxo-pentadecanoyl-ACP:NADP+ oxidoreductase (rxn05430_c0), EC 1.1.1.100
   H+ + NADPH + 14-methyl-3-oxo-pentadecanoyl-ACP <=> NADP + 14-methyl-3-hydroxy-pentadecanoyl-ACP  (cytosol)
   Genes: NC_009089_1_1214

66. 3-Hydroxyoctodecanoyl-ACP:NADP+ oxidoreductase (rxn05461_c0), EC 1.1.1.100
   H+ + NADPH + 3-Oxooctodecanoyl-ACP <=> NADP + 3-Hydroxyoctodecanoyl-ACP  (cytosol)
   Genes: NC_009089_1_1214

67. acyl-[acyl-carrier-protein]:NAD+ oxidoreductase (rxn05994_c0), EC 1.3.1.9
   H+ + NADH + trans-2,3-Dehydroacyl-[acyl-carrier protein] => NAD + Acyl-[acyl-carrier protein]  (cytosol)
   Genes: NC_009089_1_1212

68. Acyl-[acyl-carrier protein]:NADP+ oxidoreductase (A-specific) (rxn05995_c0), EC 1.3.1.10, 1.3.1.104, 1.3.1.39
   H+ + NADPH + trans-2,3-Dehydroacyl-[acyl-carrier protein] => NADP + Acyl-[acyl-carrier protein]  (cytosol)
   Genes: NC_009089_1_1212

69. (3R)-3-Hydroxypalmitoyl-[acyl-carrier protein] hydro-lyase (rxn06698_c0), EC 4.2.1.59
   R-3-hydroxypalmitoyl-acyl-carrierprotein- <=> H2O + 2-Hexadecenoyl-[acyl-carrier protein]  (cytosol)
   Genes: NC_009089_1_138

70. rxn07579 (rxn07579_c0), EC 1.3.1.9
   H+ + NADH + (2E)-Octadecenoyl-[acp] => NAD + Stearoyl-[acyl-carrier protein]  (cytosol)
   Genes: NC_009089_1_1212

71. RXN-9548 (rxn34724_c0), EC 3.1.2.14
   H2O + Stearoyl-[acyl-carrier protein] => H+ + ACP + ocdca  (cytosol)

72. 3-oxoacyl-[acyl-carrier-protein] reductase (n-C12:1) (rxn07987_c0), EC 1.1.1.100
   H+ + NADPH + 3-oxo-cis-dodec-5-enoyl-[acyl-carrier protein] <=> NADP + (R)-3-hydroxy-cis-dodec-5-enoyl-[acyl-carrier protein]  (cytosol)
   Genes: NC_009089_1_1214

73. 3-hydroxyacyl-[acyl-carrier-protein] dehydratase (n-C12:1) (rxn07976_c0), EC 4.2.1.59
   (R)-3-hydroxy-cis-dodec-5-enoyl-[acyl-carrier protein] => H2O + trans-3-cis-5-dodecenoyl-[acyl-carrier protein]  (cytosol)
   Genes: NC_009089_1_138

74. enoyl-[acyl-carrier-protein] reductase (NADH) (n-C12:1) (rxn08386_c0), EC 1.3.1.9
   H+ + NADH + trans-3-cis-5-dodecenoyl-[acyl-carrier protein] <=> NAD + cis-dodec-5-enoyl-[acyl-carrier protein]  (cytosol)
   Genes: NC_009089_1_1212

75. enoyl-[acyl-carrier-protein] reductase (NADPH) (n-C12:1) (rxn08387_c0), EC 1.3.1.10, 1.3.1.104, 1.3.1.39
   H+ + NADPH + trans-3-cis-5-dodecenoyl-[acyl-carrier protein] <=> NADP + cis-dodec-5-enoyl-[acyl-carrier protein]  (cytosol)
   Genes: NC_009089_1_1212

76. 3-oxoacyl-[acyl-carrier-protein] reductase (n-C14:1) (rxn07989_c0), EC 1.1.1.100
   H+ + NADPH + 3-oxo-cis-myristol-7-eoyl-[acyl-carrier protein] <=> NADP + (R)-3-hydroxy-cis-myristol-7-eoyl-[acyl-carrier protein]  (cytosol)
   Genes: NC_009089_1_1214

77. 3-hydroxyacyl-[acyl-carrier-protein] dehydratase (n-C14:1) (rxn07977_c0), EC 4.2.1.59
   (R)-3-hydroxy-cis-myristol-7-eoyl-[acyl-carrier protein] => H2O + trans-3-cis-7-myristoleoyl-[acyl-carrier protein]  (cytosol)
   Genes: NC_009089_1_138

78. enoyl-[acyl-carrier-protein] reductase (NADH) (n-C14:1) (rxn08390_c0), EC 1.3.1.9
   H+ + NADH + trans-3-cis-7-myristoleoyl-[acyl-carrier protein] <=> NAD + Tetradecenoyl-ACP  (cytosol)
   Genes: NC_009089_1_1212

79. enoyl-[acyl-carrier-protein] reductase (NADPH) (n-C14:1) (rxn08391_c0), EC 1.3.1.10, 1.3.1.104, 1.3.1.39
   H+ + NADPH + trans-3-cis-7-myristoleoyl-[acyl-carrier protein] <=> NADP + Tetradecenoyl-ACP  (cytosol)
   Genes: NC_009089_1_1212

80. 3-oxoacyl-[acyl-carrier-protein] reductase (n-C16:1) (rxn07991_c0), EC 1.1.1.100
   H+ + NADPH + 3-oxo-cis-palm-9-eoyl-[acyl-carrier protein] <=> NADP + (R)-3-hydroxy-cis-palm-9-eoyl-[acyl-carrier protein]  (cytosol)
   Genes: NC_009089_1_1214

81. 3-hydroxyacyl-[acyl-carrier-protein] dehydratase (n-C16:1) (rxn07978_c0), EC 4.2.1.59
   (R)-3-hydroxy-cis-palm-9-eoyl-[acyl-carrier protein] => H2O + trans-3-cis-9-palmitoleoyl-[acyl-carrier protein]  (cytosol)
   Genes: NC_009089_1_138

82. enoyl-[acyl-carrier-protein] reductase (NADH) (n-C16:1) (rxn08394_c0), EC 1.3.1.9
   H+ + NADH + trans-3-cis-9-palmitoleoyl-[acyl-carrier protein] <=> NAD + Hexadecenoyl-ACP  (cytosol)
   Genes: NC_009089_1_1212

83. enoyl-[acyl-carrier-protein] reductase (NADPH) (n-C16:1) (rxn08395_c0), EC 1.3.1.10, 1.3.1.104, 1.3.1.39
   H+ + NADPH + trans-3-cis-9-palmitoleoyl-[acyl-carrier protein] <=> NADP + Hexadecenoyl-ACP  (cytosol)
   Genes: NC_009089_1_1212

84. 3-oxoacyl-[acyl-carrier-protein] reductase (n-C18:0) (rxn07992_c0), EC 1.1.1.100
   H+ + NADPH + 3-Oxooctadecanoyl-[acyl-carrier protein] <=> NADP + R-3-Hydroxyoctadecanoyl-acyl-carrierprotein-  (cytosol)
   Genes: NC_009089_1_1214

85. 3-hydroxyacyl-[acyl-carrier-protein] dehydratase (n-C18:0) (rxn07979_c0), EC 4.2.1.59
   R-3-Hydroxyoctadecanoyl-acyl-carrierprotein- => H2O + trans-octadec-2-enoyl-[acyl-carrier protein]  (cytosol)
   Genes: NC_009089_1_138

86. 3-oxoacyl-[acyl-carrier-protein] reductase (n-C18:1) (rxn07993_c0), EC 1.1.1.100
   H+ + NADPH + 3-oxo-cis-vacc-11-enoyl-[acyl-carrier protein] <=> NADP + (R)-3-hydroxy-cis-vacc-11-enoyl-[acyl-carrier protein]  (cytosol)
   Genes: NC_009089_1_1214

87. 3-hydroxyacyl-[acyl-carrier-protein] dehydratase (n-C18:1) (rxn07980_c0), EC 4.2.1.59
   (R)-3-hydroxy-cis-vacc-11-enoyl-[acyl-carrier protein] => H2O + trans-3-cis-11-vacceoyl-[acyl-carrier protein]  (cytosol)
   Genes: NC_009089_1_138

88. enoyl-[acyl-carrier-protein] reductase (NADH) (n-C18:1) (rxn08398_c0), EC 1.3.1.9
   H+ + NADH + trans-3-cis-11-vacceoyl-[acyl-carrier protein] <=> NAD + Octadecenoyl-ACP  (cytosol)
   Genes: NC_009089_1_1212

89. enoyl-[acyl-carrier-protein] reductase (NADPH) (n-C18:1) (rxn08399_c0), EC 1.3.1.10, 1.3.1.104, 1.3.1.39
   H+ + NADPH + trans-3-cis-11-vacceoyl-[acyl-carrier protein] <=> NADP + Octadecenoyl-ACP  (cytosol)
   Genes: NC_009089_1_1212

90. fatty-acyl-ACP hydrolase (rxn09456_c0), EC 3.1.2.14
   H2O + Octadecanoyl-ACP => H+ + ACP + ocdca  (cytosol)